Organism: Bos taurus
Category: Metabolic

## Description
A triglyceride (TG, triacylglycerol, TAG, or triacylglyceride) is an ester derived from glycerol and three fatty acids. Triglycerides are the main constituents of body fat in humans and other animals, as well as vegetable fat. They are also present in the blood to enable the bidirectional transference of adipose fat and blood glucose from the liver, and are a major component of human skin oils (Wikipedia). De novo biosynthesis of triglycerides is also known as the phosphatidic acid pathway, and it is mainly associated with the liver and adipose tissue. All membrane-localized enzymes are coloured dark green in the image. First, dihydroxyacetone phosphate (or glycerone phosphate) from glycolysis is used by the cytosolic enzyme glycerol-3-phosphate dehydrogenase [NAD(+)] to synthesize sn-glycerol 3-phosphate. Second, the mitochondrial outer membrane enzyme glycerol-3-phosphate acyltransferase esterifies an acyl-group to the sn-1 position of sn-glycerol 3-phosphate to form 1-acyl-sn-glycerol 3-phosphate (lysophosphatidic acid or LPA). The next three steps are localized to the endoplasmic reticulum membrane. The enzyme 1-acyl-sn-glycerol-3-phosphate acyltransferase converts LPA into phosphatidic acid (1,2-diacyl-sn-glycerol 3-phosphate) by esterifying an acyl-group to the sn-2 position of the glycerol backbone. Next, magnesium-dependent phosphatidate phosphatase catalyzes the conversion of phosphatidic acid into diacylglycerol. Last, the enzyme diacylglycerol O-acyltransferase synthesizes triacylglycerol from diacylglycerol and a fatty acyl-CoA.

## Reactions and transport
1. NADH + Dihydroxyacetone phosphate + Hydrogen Ion => NAD + Glycerol 3-phosphate; catalyst: Glycerol-3-phosphate dehydrogenase [NAD(+)], cytoplasmic (GPD1)
2. Eicosanoyl-CoA + Glycerol 3-phosphate => Coenzyme A + LPA(20:0/0:0); catalyst: Dihydroxyacetone phosphate acyltransferase (GNPAT)
3. Transport: LPA(20:0/0:0) [Mitochondrial Outer Membrane] => LPA(20:0/0:0) [Endoplasmic Reticulum Membrane]
4. LPA(20:0/0:0) + Isotetradecanoyl-CoA => Coenzyme A + PA(20:0/i-14:0); catalyst: 1-acyl-sn-glycerol-3-phosphate acyltransferase alpha (AGPAT1)
5. Water + PA(20:0/i-14:0) => DG(20:0/i-14:0/0:0) + Phosphate; catalyst: Lipin 1 (LPIN1)
6. DG(20:0/i-14:0/0:0) + Isoeicosanoyl-CoA => Coenzyme A + TG(20:0/i-14:0/i-20:0); catalyst: Diacylglycerol O-acyltransferase 1 (DGAT1)

## Linked pathways
Glycolysis via Dihydroxyacetone phosphate

## Proteins
Glycerol-3-phosphate dehydrogenase [NAD(+)], cytoplasmic (GPD1, Q5EA88); Dihydroxyacetone phosphate acyltransferase (GNPAT, A4IF87); Lipin 1 (LPIN1, E1BPE8); Diacylglycerol O-acyltransferase 1 (DGAT1, Q8MK44); 1-acyl-sn-glycerol-3-phosphate acyltransferase alpha (AGPAT1, Q95JH2)

## Metabolites
Coenzyme A; DG(20:0/i-14:0/0:0); Dihydroxyacetone phosphate; Eicosanoyl-CoA; Glycerol 3-phosphate; Hydrogen Ion; Isoeicosanoyl-CoA; Isotetradecanoyl-CoA; LPA(20:0/0:0); NAD; NADH; PA(20:0/i-14:0); Phosphate; TG(20:0/i-14:0/i-20:0); Water

Pathway: De Novo Triacylglycerol Biosynthesis TG(20:0/i-14:0/i-20:0) (SMP0109387, PW110430)